One subsystem of The Consensus Genome-Scale Metabolic Model of Yeast (cltorrealba/DC_dFBA_Zenteno), a genome-scale metabolic model of Saccharomyces cerevisiae S288C: 8 reactions.

- 1-phosphatidyl-1D-myo-inositol 3-phosphate (1-16:0, 2-16:1) [vacuolar membrane] ⇌ 1-phosphatidyl-1D-myo-inositol 3-phosphate (1-16:0, 2-16:1) [Golgi membrane]. 1-phosphatidyl-1D-myo-inositol 3-phosphate (1-16:0, 2-16:1) transport, vacuolar membrane-Golgi membrane, no gene assigned.
- 1-phosphatidyl-1D-myo-inositol 3-phosphate (1-16:1, 2-16:1) [vacuolar membrane] ⇌ 1-phosphatidyl-1D-myo-inositol 3-phosphate (1-16:1, 2-16:1) [Golgi membrane]. 1-phosphatidyl-1D-myo-inositol 3-phosphate (1-16:1, 2-16:1) transport, vacuolar membrane-Golgi membrane, no gene assigned.
- 1-phosphatidyl-1D-myo-inositol 3-phosphate (1-18:0, 2-16:1) [vacuolar membrane] ⇌ 1-phosphatidyl-1D-myo-inositol 3-phosphate (1-18:0, 2-16:1) [Golgi membrane]. 1-phosphatidyl-1D-myo-inositol 3-phosphate (1-18:0, 2-16:1) transport, vacuolar membrane-Golgi membrane, no gene assigned.
- 1-phosphatidyl-1D-myo-inositol 3-phosphate (1-18:1, 2-16:1) [vacuolar membrane] ⇌ 1-phosphatidyl-1D-myo-inositol 3-phosphate (1-18:1, 2-16:1) [Golgi membrane]. 1-phosphatidyl-1D-myo-inositol 3-phosphate (1-18:1, 2-16:1) transport, vacuolar membrane-Golgi membrane, no gene assigned.
- 1-phosphatidyl-1D-myo-inositol 3-phosphate (1-16:0, 2-18:1) [vacuolar membrane] ⇌ 1-phosphatidyl-1D-myo-inositol 3-phosphate (1-16:0, 2-18:1) [Golgi membrane]. 1-phosphatidyl-1D-myo-inositol 3-phosphate (1-16:0, 2-18:1) transport, vacuolar membrane-Golgi membrane, no gene assigned.
- 1-phosphatidyl-1D-myo-inositol 3-phosphate (1-16:1, 2-18:1) [vacuolar membrane] ⇌ 1-phosphatidyl-1D-myo-inositol 3-phosphate (1-16:1, 2-18:1) [Golgi membrane]. 1-phosphatidyl-1D-myo-inositol 3-phosphate (1-16:1, 2-18:1) transport, vacuolar membrane-Golgi membrane, no gene assigned.
- 1-phosphatidyl-1D-myo-inositol 3-phosphate (1-18:0, 2-18:1) [vacuolar membrane] ⇌ 1-phosphatidyl-1D-myo-inositol 3-phosphate (1-18:0, 2-18:1) [Golgi membrane]. 1-phosphatidyl-1D-myo-inositol 3-phosphate (1-18:0, 2-18:1) transport, vacuolar membrane-Golgi membrane, no gene assigned.
- 1-phosphatidyl-1D-myo-inositol 3-phosphate (1-18:1, 2-18:1) [vacuolar membrane] ⇌ 1-phosphatidyl-1D-myo-inositol 3-phosphate (1-18:1, 2-18:1) [Golgi membrane]. 1-phosphatidyl-1D-myo-inositol 3-phosphate (1-18:1, 2-18:1) transport, vacuolar membrane-Golgi membrane, no gene assigned.

Subsystem: Transport [vm, gm]